AGORA2 Lactobacillus paracasei LPC 37: Inositol phosphate metabolism
Organism: Lactobacillus paracasei LPC 37
10 reactions and 11 genes.
Reactions are grouped by the subsystem they have in other AGORA2 strains.

1. ATP:1D-Myo-Inositol-1, 3, 4, 6-Tetrakisphosphate 5-Phosphotransferase (HMR_6568), EC 2.7.1.140
   ATP + myo-inositol 1,3,4,6-tetrakisphosphate(8-) => ADP + H+ + myo-inositol 1,3,4,5,6-pentakisphosphate(10-)  (cytoplasm)
   Genes: WP_003569169.1 or LCALPC37_RS02920

2. Myo-Inositol 1-Phosphatase (MI1PP), EC 3.1.3.25
   H2O + 1D-myo-inositol 1-phosphate(2-) => myo-inositol + phosphate  (cytoplasm)
   Genes: LCALPC37_RS08685

3. inositol 2 dehydrogenase (INS2D), EC 1.1.1.18
   myo-inositol + NAD+ => 2-Inosose + H+ + NADH  (cytoplasm)
   Genes: LCALPC37_RS05705 or WP_003568835.1 or WP_003562987.1

4. 2-Inosose dehydratase (2INSD), EC 4.2.1.44
   2-Inosose => D-2,3-Diketo 4-deoxy-epi-inositol + H2O  (cytoplasm)
   Genes: LCALPC37_RS05700

5. D-2,3-Diketo 4-deoxy-epi-inositol dehydratase (DKDID), EC 3.7.1
   D-2,3-Diketo 4-deoxy-epi-inositol + H2O => 2-deoxy-5-keto-D-gluconic acid + H+  (cytoplasm)
   Genes: LCALPC37_RS05715

6. 5-deoxy-glucuronate isomerase (EC 5.3.1.-) (5DGCLURI), EC 5.3.1.30
   5-Deoxy glucuronic acid <=> 2-deoxy-5-keto-D-gluconic acid  (cytoplasm)
   Genes: WP_003573132.1 or LCALPC37_RS05725

7. 2-Deoxy-5-Keto-D-gluconate kinase (D5KGK), EC 2.7.1.92
   ATP + 2-deoxy-5-keto-D-gluconic acid => ADP + 6-phosphonato-5-dehydro-2-deoxy-D-gluconate(3-) + H+  (cytoplasm)
   Genes: (LCALPC37_RS05725 or WP_003573132.1) and LCALPC37_RS05720

8. D-2,3-Dikety 4-deoxy-epi-inisitol dehydratase (DKDID2), EC 3.7.1.22
   D-2,3-Diketo 4-deoxy-epi-inositol + H2O => 5-Deoxy glucuronic acid + H+  (cytoplasm)
   Genes: LCALPC37_RS05715

9. Myo-Inositol 3-Phosphatase (MI3PP), EC 3.1.3.25
   H2O + 1D-myo-inositol 3-phosphate(2-) => myo-inositol + phosphate  (cytoplasm)
   Genes: LCALPC37_RS08685

10. Myo-Inositol 4-Phosphatase (MI4PP), EC 3.1.3.25
   H2O + 1D-myo-inositol 4-phosphate(2-) => myo-inositol + phosphate  (cytoplasm)
   Genes: LCALPC37_RS08685